Organism: Rattus norvegicus
Category: Metabolic

Description
A triglyceride (TG, triacylglycerol, TAG, or triacylglyceride) is an ester derived from glycerol and three fatty acids. Triglycerides are the main constituents of body fat in humans and other animals, as well as vegetable fat. They are also present in the blood to enable the bidirectional transference of adipose fat and blood glucose from the liver, and are a major component of human skin oils (Wikipedia). De novo biosynthesis of triglycerides is also known as the phosphatidic acid pathway, and it is mainly associated with the liver and adipose tissue. All membrane-localized enzymes are coloured dark green in the image. First, dihydroxyacetone phosphate (or glycerone phosphate) from glycolysis is used by the cytosolic enzyme glycerol-3-phosphate dehydrogenase [NAD(+)] to synthesize sn-glycerol 3-phosphate. Second, the mitochondrial outer membrane enzyme glycerol-3-phosphate acyltransferase esterifies an acyl-group to the sn-1 position of sn-glycerol 3-phosphate to form 1-acyl-sn-glycerol 3-phosphate (lysophosphatidic acid or LPA). The next three steps are localized to the endoplasmic reticulum membrane. The enzyme 1-acyl-sn-glycerol-3-phosphate acyltransferase converts LPA into phosphatidic acid (1,2-diacyl-sn-glycerol 3-phosphate) by esterifying an acyl-group to the sn-2 position of the glycerol backbone. Next, magnesium-dependent phosphatidate phosphatase catalyzes the conversion of phosphatidic acid into diacylglycerol. Last, the enzyme diacylglycerol O-acyltransferase synthesizes triacylglycerol from diacylglycerol and a fatty acyl-CoA.

Steps
1. NADH + Dihydroxyacetone phosphate + Hydrogen Ion => NAD + Glycerol 3-phosphate; catalysed by Glycerol-3-phosphate dehydrogenase [NAD(+)], cytoplasmic (Gpd1l)
2. Glycerol 3-phosphate + cis-Vaccenoyl-CoA => Coenzyme A + LPA(18:1(11Z)/0:0); catalysed by Glycerol-3-phosphate acyltransferase 2, mitochondrial (Gpat2)
3. Transport: LPA(18:1(11Z)/0:0) [Mitochondrial Outer Membrane] => LPA(18:1(11Z)/0:0) [Endoplasmic Reticulum Membrane]
4. Eicosadienoyl-CoA + LPA(18:1(11Z)/0:0) => Coenzyme A + PA(18:1(11Z)/20:2(11Z,14Z)); catalysed by 1-acylglycerol-3-phosphate O-acyltransferase 1
5. Water + PA(18:1(11Z)/20:2(11Z,14Z)) => DG(18:1(11Z)/20:2(11Z,14Z)/0:0) + Phosphate; catalysed by Lipin 2
6. DG(18:1(11Z)/20:2(11Z,14Z)/0:0) + Docosanoyl-CoA => Coenzyme A + TG(18:1(11Z)/20:2(11Z,14Z)/22:0); catalysed by Diacylglycerol O-acyltransferase (Dgat1)

Linked pathways
Glycolysis via Dihydroxyacetone phosphate

Proteins
Glycerol-3-phosphate dehydrogenase [NAD(+)] (Gpd1l, D3ZAP9); Glycerol-3-phosphate acyltransferase 2, mitochondrial (Gpat2, D3ZI76); 1-acylglycerol-3-phosphate O-acyltransferase 1; Lipin 2; Diacylglycerol O-acyltransferase 1 (Dgat1, Q9ERM3)

Metabolites
Coenzyme A; DG(18:1(11Z)/20:2(11Z,14Z)/0:0); Dihydroxyacetone phosphate; Docosanoyl-CoA; Eicosadienoyl-CoA; Glycerol 3-phosphate; Hydrogen Ion; LPA(18:1(11Z)/0:0); NAD; NADH; PA(18:1(11Z)/20:2(11Z,14Z)); Phosphate; TG(18:1(11Z)/20:2(11Z,14Z)/22:0); Water; cis-Vaccenoyl-CoA

Pathway: De Novo Triacylglycerol Biosynthesis TG(18:1(11Z)/20:2(11Z,14Z)/22:0) (SMP0090281, PW091301)